Pathway: One carbon pool by folate - Yersinia pestis Harbin35
KEGG pathway ypj00670
Organism: Yersinia pestis Harbin35 (Prokaryotes > Bacteria > Enterobacteria > Yersinia)
The steps and any description are KEGG's general ones. This genome's genes are matched to them by orthology.
Class: Metabolism > Metabolism of cofactors and vitamins

## Betaine biosynthesis, choline => betaine (module M00555, complete in this genome)
Step 1: Choline => Betaine aldehyde. Choline + Acceptor <=> Betaine aldehyde + Reduced acceptor (R01025, EC 1.1.99.1). Catalysed by choline dehydrogenase: betA (CH55_3926).
Step 2: Betaine aldehyde => Betaine. Betaine aldehyde + NAD+ + H2O <=> Betaine + NADH + 2 H+ (R02565, EC 1.2.1.8). Catalysed by betaine-aldehyde dehydrogenase: betB (CH55_3927). Alternatively: Betaine aldehyde + NADP+ + H2O <=> Betaine + NADPH + 2 H+ (R02566, EC 1.2.1.8). Catalysed by betaine-aldehyde dehydrogenase: betB.

## C1-unit interconversion, prokaryotes (module M00140, partly present)
Step 1: Tetrahydrofolate <=> 5,10-Methylenetetrahydrofolate. 5,10-Methylenetetrahydrofolate + Glycine + H2O <=> Tetrahydrofolate + L-Serine (R00945, EC 2.1.2.1). Catalysed by glycine hydroxymethyltransferase: CH55_1423.
Step 2: 5,10-Methylenetetrahydrofolate <=> 5,10-Methenyltetrahydrofolate. 5,10-Methylenetetrahydrofolate + NADP+ <=> 5,10-Methenyltetrahydrofolate + NADPH (R01220, EC 1.5.1.5). Catalysed by methylenetetrahydrofolate dehydrogenase (NADP+) / methenyltetrahydrofolate cyclohydrolase: folD (CH55_1646).
Step 3: 5,10-Methenyltetrahydrofolate <=> 10-Formyltetrahydrofolate. 5,10-Methenyltetrahydrofolate + H2O <=> 10-Formyltetrahydrofolate + H+ (R01655, EC 3.5.4.9). Catalysed by methylenetetrahydrofolate dehydrogenase (NADP+) / methenyltetrahydrofolate cyclohydrolase: folD.
Step 4: 10-Formyltetrahydrofolate <=> Tetrahydrofolate. Reaction R00943. No gene is listed for this step.

## Further reactions
- L-Methionine => S-Adenosyl-L-methionine. Orthophosphate + Diphosphate + S-Adenosyl-L-methionine <=> ATP + L-Methionine + H2O (R00177, EC 2.5.1.6). Catalysed by S-adenosylmethionine synthetase: metK (CH55_3611).
- 5-Methyltetrahydrofolate <=> Tetrahydrofolate. 5-Methyltetrahydrofolate + L-Homocysteine <=> Tetrahydrofolate + L-Methionine (R00946, EC 2.1.1.13). Catalysed by 5-methyltetrahydrofolate--homocysteine methyltransferase: metH (CH55_2838).
- Tetrahydrofolate <=> 5,10-Methylenetetrahydrofolate. [Protein]-S8-aminomethyldihydrolipoyllysine + Tetrahydrofolate <=> Dihydrolipoylprotein + 5,10-Methylenetetrahydrofolate + Ammonia (R04125, EC 2.1.2.10). Catalysed by glycine cleavage system T protein (aminomethyltransferase): gcvT (CH55_3633).
- 5,10-Methylenetetrahydrofolate <=> Dihydrofolate. dUMP + 5,10-Methylenetetrahydrofolate <=> Dihydrofolate + dTMP (R02101, EC 2.1.1.45). Catalysed by thymidylate synthase: thyA (CH55_3759).
- Dihydrofolate <=> Tetrahydrofolate. Tetrahydrofolate + NAD+ <=> Dihydrofolate + NADH + H+ (R00936, EC 1.5.1.3). Catalysed by dihydrofolate reductase: folA (CH55_2321).
- Dihydrofolate <=> Tetrahydrofolate. Tetrahydrofolate + NADP+ <=> Dihydrofolate + NADPH + H+ (R00939, EC 1.5.1.3). Catalysed by dihydrofolate reductase: folA.
- 5,10-Methylenetetrahydrofolate => 5-Methyltetrahydrofolate. 5-Methyltetrahydrofolate + NAD+ <=> 5,10-Methylenetetrahydrofolate + NADH + H+ (R07168, EC 1.5.1.54). Catalysed by methylenetetrahydrofolate reductase (NADH): metF (CH55_3073), CH55_3473.
- 5,10-Methenyltetrahydrofolate => Folinic acid. Folinic acid <=> 5,10-Methenyltetrahydrofolate + H2O (R02300, EC 2.1.2.10). Catalysed by glycine cleavage system T protein (aminomethyltransferase): gcvT.
- Folinic acid => 5,10-Methenyltetrahydrofolate. ATP + Folinic acid + H+ <=> ADP + Orthophosphate + 5,10-Methenyltetrahydrofolate (R02301, EC 6.3.3.2). Catalysed by 5-formyltetrahydrofolate cyclo-ligase: CH55_3627.
- 5,10-Methenyltetrahydrofolate => Tetrahydrofolate. 5'-Phosphoribosylglycinamide + 5,10-Methenyltetrahydrofolate + H2O <=> 5'-Phosphoribosyl-N-formylglycinamide + Tetrahydrofolate (R04326, EC 2.1.2.2). Catalysed by phosphoribosylglycinamide formyltransferase 1: purN (CH55_3992).
- 10-Formyltetrahydrofolate => Tetrahydrofolate. 10-Formyltetrahydrofolate + H2O <=> Formate + Tetrahydrofolate (R00944, EC 3.5.1.10). Catalysed by formyltetrahydrofolate deformylase: purU (CH55_566).
- 10-Formyltetrahydrofolate <=> Tetrahydrofolate. 10-Formyltetrahydrofolate + 5'-Phosphoribosylglycinamide <=> Tetrahydrofolate + 5'-Phosphoribosyl-N-formylglycinamide (R04325, EC 2.1.2.2). Catalysed by phosphoribosylglycinamide formyltransferase 1: purN.
- 10-Formyltetrahydrofolate <=> Tetrahydrofolate. 10-Formyltetrahydrofolate + 1-(5'-Phosphoribosyl)-5-amino-4-imidazolecarboxamide <=> Tetrahydrofolate + 1-(5'-Phosphoribosyl)-5-formamido-4-imidazolecarboxamide (R04560, EC 2.1.2.3). Catalysed by phosphoribosylaminoimidazolecarboxamide formyltransferase / IMP cyclohydrolase: purH (CH55_3298).
- Folate => Tetrahydrofolate. Tetrahydrofolate + 2 NAD+ <=> Folate + 2 NADH + 2 H+ (R00937, EC 1.5.1.3). Catalysed by dihydrofolate reductase: folA.
- Folate => Tetrahydrofolate. Tetrahydrofolate + 2 NADP+ <=> Folate + 2 NADPH + 2 H+ (R00940, EC 1.5.1.3). Catalysed by dihydrofolate reductase: folA.
- Folate <=> Dihydrofolate. Dihydrofolate + NAD+ <=> Folate + NADH + H+ (R02235, EC 1.5.1.3). Catalysed by dihydrofolate reductase: folA.
- Folate <=> Dihydrofolate. Dihydrofolate + NADP+ <=> Folate + NADPH + H+ (R02236, EC 1.5.1.3). Catalysed by dihydrofolate reductase: folA.

## Other genes on the map
- gcvP (CH55_3635): glycine dehydrogenase [K00281; EC 1.4.4.2]
- lpdA (CH55_1998): dihydrolipoyl dehydrogenase [K00382; EC 1.8.1.4]
- CH55_3088: glucose inhibited division A family protein [K00382; EC 1.8.1.4]
- gcvH (CH55_3634): glycine cleavage system H protein [K02437]

## Compounds on the reference map, across all species
Tetrahydrofolate; 5,10-Methylenetetrahydrofolate; 10-Formyltetrahydrofolate; Dihydrofolate; 5-Methyltetrahydrofolate; 5,10-Methenyltetrahydrofolate; Folate; 5-Formiminotetrahydrofolate; Folinic acid

## Modules complete in this genome
- Tetrahydrofolate biosynthesis, GTP => THF (M00126)
- Betaine biosynthesis, choline => betaine (M00555)
- Glycine cleavage system (M00621)

## Related pathways
- Folate biosynthesis
